Pathway: O-Antigen repeat unit biosynthesis - Klebsiella oxytoca CAV1374
KEGG pathway koc00542
Organism: Klebsiella oxytoca CAV1374 (Prokaryotes > Bacteria > Enterobacteria > Klebsiella)
Projected from a reference pathway through KEGG orthologs, so not all of it need apply to this organism.
Class: Metabolism > Glycan biosynthesis and metabolism

[Genes]
AB185_06225: UDP-phosphate N-acetylglucosaminyl 1-phosphate transferase [K02851; EC 2.7.8.33, 2.7.8.35]
